One subsystem of AGORA2 Campylobacter upsaliensis JV21, a genome-scale metabolic model of Campylobacter upsaliensis JV21, version 2.01: 12 reactions and 12 genes.

1. 3-deoxy-D-arabino-heptulosonate 7-phosphate synthetase, EC 4.1.2.15
   D-Erythrose 4-phosphate + Water + Phosphoenolpyruvate => 2-Dehydro-3-deoxy-D-arabino-heptonate 7-phosphate + hydrogenphosphate  (cytosol)
   Genes: 888826.3.peg.547

2. 3-dehydroquinate synthase, EC 4.2.3.4
   2-Dehydro-3-deoxy-D-arabino-heptonate 7-phosphate => 3-Dehydroquinate + hydrogenphosphate  (cytosol)
   Genes: 888826.3.peg.166

3. 3-dehydroquinate dehydratase, irreversible, EC 4.2.1.10
   3-Dehydroquinate => 3-Dehydroshikimate + Water  (cytosol)
   Genes: 888826.3.peg.236

4. shikimate dehydrogenase, EC 1.1.1.25
   3-Dehydroshikimate + proton + Nicotinamide adenine dinucleotide phosphate - reduced <=> Nicotinamide adenine dinucleotide phosphate + Shikimate  (cytosol)
   Genes: 888826.3.peg.656

5. shikimate kinase, EC 2.7.1.71
   ATP + Shikimate => ADP + proton + Shikimate 5-phosphate  (cytosol)
   Genes: 888826.3.1460_4.peg

6. 3-phosphoshikimate 1-carboxyvinyltransferase, EC 2.5.1.19
   Phosphoenolpyruvate + Shikimate 5-phosphate <=> 5-O-(1-Carboxyvinyl)-3-phosphoshikimate + hydrogenphosphate  (cytosol)
   Genes: 888826.3.584_6.peg

7. chorismate synthase, EC 4.2.3.5
   5-O-(1-Carboxyvinyl)-3-phosphoshikimate => chorismate + hydrogenphosphate  (cytosol)
   Genes: 888826.3.1527_9.peg

8. chorismate mutase, EC 5.4.99.5
   chorismate => Prephenate  (cytosol)
   Genes: 888826.3.627_10_13.peg

9. L-arogenate:2-oxoglutarate aminotransferase, EC 2.6.1.57
   L-Arogenate + Oxaloacetate <=> L-aspartate + Prephenate  (cytosol)
   Genes: 888826.3.1579_21.peg or 888826.3.244_21.peg or 888826.3.706_17_20.peg or 888826.3.706_17_20.peg

10. prephenate dehydratase, EC 4.2.1.51
   proton + Prephenate => Carbon dioxide + Water + keto-phenylpyruvate  (cytosol)
   Genes: 888826.3.627_10_13.peg

11. Phenylalanine Transaminase, EC 2.6.1.1, 2.6.1.42, 2.6.1.5, 2.6.1.57, 2.6.1.58, 2.6.1.9
   2-Oxoglutarate + L-phenylalanine <=> L-glutamate + keto-phenylpyruvate  (cytosol)
   Genes: 888826.3.1579_21.peg or 888826.3.244_21.peg or 888826.3.706_17_20.peg or 888826.3.706_17_20.peg

12. 4-hydroxy-2-oxopentanoate aldolase, EC 4.1.3.39
   4-Hydroxy-2-oxopentanoate => Acetaldehyde + Pyruvate  (cytosol)
   Genes: 888826.3.peg.1141

Genes: 888826.3.627_10_13.peg, 888826.3.1527_9.peg, 888826.3.peg.547, 888826.3.peg.166, 888826.3.peg.236, 888826.3.peg.1141, 888826.3.1579_21.peg, 888826.3.244_21.peg, 888826.3.706_17_20.peg, 888826.3.584_6.peg, 888826.3.peg.656, 888826.3.1460_4.peg

Subsystem: Phenylalanine metabolism